A KEGG organism pathway
Organism: Burkholderia pseudomallei MSHR511 (Prokaryotes > Bacteria > Betaproteobacteria > Burkholderia)
The steps and any description are KEGG's general ones. This genome's genes are matched to them by orthology.

## Reaction sequence 1
1. D-Galactonate => 2-Dehydro-3-deoxy-D-galactonate. D-Galactonate <=> 2-Dehydro-3-deoxy-D-galactonate + H2O (R03033, EC 4.2.1.6). Catalysed by galactonate dehydratase: BBQ_2728, BBQ_4051.
2. 2-Dehydro-3-deoxy-D-galactonate => 2-Dehydro-3-deoxy-6-phospho-D-galactonate. ATP + 2-Dehydro-3-deoxy-D-galactonate <=> ADP + 2-Dehydro-3-deoxy-6-phospho-D-galactonate (R03387, EC 2.7.1.58). Catalysed by 2-dehydro-3-deoxygalactonokinase: BBQ_334.
3. 2-Dehydro-3-deoxy-6-phospho-D-galactonate => D-Glyceraldehyde 3-phosphate. 2-Dehydro-3-deoxy-6-phospho-D-galactonate <=> Pyruvate + D-Glyceraldehyde 3-phosphate (R01064, EC 4.1.2.21). Catalysed by 2-dehydro-3-deoxyphosphogalactonate aldolase: BBQ_335.
4. D-Glyceraldehyde 3-phosphate => 3-Phospho-D-glyceroyl phosphate. D-Glyceraldehyde 3-phosphate + Orthophosphate + NAD+ <=> 3-Phospho-D-glyceroyl phosphate + NADH + H+ (R01061, EC 1.2.1.12). Catalysed by glyceraldehyde 3-phosphate dehydrogenase (phosphorylating): gap (BBQ_353).
5. 3-Phospho-D-glyceroyl phosphate => 3-Phospho-D-glycerate. ATP + 3-Phospho-D-glycerate <=> ADP + 3-Phospho-D-glyceroyl phosphate (R01512, EC 2.7.2.3). Catalysed by phosphoglycerate kinase: BBQ_2653.

## Reaction sequence 2 (genes listed for only part of it)
1. D-Galactose <=> alpha-D-Galactose (R10619, EC 5.1.3.3). Catalysed by aldose 1-epimerase: BBQ_341.
2. alpha-D-Galactose => alpha-D-Galactose 1-phosphate. Reaction R01092. No gene is listed for this step.
3. alpha-D-Galactose 1-phosphate + UDP-glucose <=> UDP-alpha-D-galactose + D-Glucose 1-phosphate. Reaction R00955. No gene is listed for this step.
4. UDP-alpha-D-galactose <=> UDP-glucose. UDP-glucose <=> UDP-alpha-D-galactose (R00291, EC 5.1.3.2). Catalysed by UDP-glucose 4-epimerase: galE (BBQ_643).

## Further reactions
* D-Tagatose 6-phosphate <=> D-Tagatose 1,6-bisphosphate. D-Tagatose 6-phosphate + ATP <=> D-Tagatose 1,6-bisphosphate + ADP (R03236, EC 2.7.1.11). Catalysed by 6-phosphofructokinase 2: BBQ_4172.
* D-Tagatose 1,6-bisphosphate <=> Glycerone phosphate + D-Glyceraldehyde 3-phosphate (R01069, EC 4.1.2.40). Catalysed by D-tagatose-1,6-bisphosphate aldolase subunit GatZ/KbaZ: BBQ_2620.
* D-Tagatose 6-phosphate <=> D-Tagatose 1,6-bisphosphate. CTP + D-Tagatose 6-phosphate <=> CDP + D-Tagatose 1,6-bisphosphate (R03237, EC 2.7.1.11). Catalysed by 6-phosphofructokinase 2: BBQ_4172.
* D-Tagatose 6-phosphate <=> D-Tagatose 1,6-bisphosphate. UTP + D-Tagatose 6-phosphate <=> UDP + D-Tagatose 1,6-bisphosphate (R03238, EC 2.7.1.11). Catalysed by 6-phosphofructokinase 2: BBQ_4172.
* D-Tagatose 6-phosphate <=> D-Tagatose 1,6-bisphosphate. ITP + D-Tagatose 6-phosphate <=> IDP + D-Tagatose 1,6-bisphosphate (R03239, EC 2.7.1.11). Catalysed by 6-phosphofructokinase 2: BBQ_4172.
* D-Galactose => D-Galactonate. D-Galactose + Oxygen + H2O <=> D-Galactonate + Hydrogen peroxide (R01098, EC 1.1.3.9). Catalysed by galactose oxidase: BBQ_1934.
* alpha-D-Glucose <=> alpha-D-Glucose 6-phosphate. ATP + alpha-D-Glucose <=> ADP + alpha-D-Glucose 6-phosphate (R01786, EC 2.7.1.2). Catalysed by glucokinase: glk (BBQ_700).
* alpha-D-Galactosyl-(1->3)-1D-myo-inositol <=> D-Galactose + myo-Inositol. alpha-D-Galactosyl-(1->3)-1D-myo-inositol + H2O <=> myo-Inositol + D-Galactose (R01194, EC 3.2.1.22). Catalysed by alpha-galactosidase: BBQ_4043.
* Raffinose => Sucrose. Raffinose + H2O <=> D-Galactose + Sucrose (R01103, EC 3.2.1.22). Catalysed by alpha-galactosidase: BBQ_4043.
* Melibiose => D-Galactose + D-Glucose. Melibiose + H2O <=> D-Galactose + D-Glucose (R01101, EC 3.2.1.22). Catalysed by alpha-galactosidase: BBQ_4043.
* Stachyose => D-Galactose + Raffinose. Stachyose + H2O <=> Raffinose + D-Galactose (R03634, EC 3.2.1.22). Catalysed by alpha-galactosidase: BBQ_4043.
* D-Gal alpha 1->6D-Gal alpha 1->6D-Glucose => Melibiose + D-Galactose. D-Gal alpha 1->6D-Gal alpha 1->6D-Glucose + H2O <=> D-Galactose + Melibiose (R05549, EC 3.2.1.22). Catalysed by alpha-galactosidase: BBQ_4043.
* D-Glucose 1-phosphate <=> UDP-glucose. UTP + D-Glucose 1-phosphate <=> Diphosphate + UDP-glucose (R00289, EC 2.7.7.9). Catalysed by UTP--glucose-1-phosphate uridylyltransferase: galU (BBQ_4461), galU (BBQ_541), galU (BBQ_1852).
* D-Glucose 1-phosphate <=> alpha-D-Glucose 6-phosphate (R00959, EC 5.4.2.2). Catalysed by phosphomannomutase / phosphoglucomutase: BBQ_647.
* 3-beta-D-Galactosyl-sn-glycerol <=> Glycerol + D-Galactose. 3-beta-D-Galactosyl-sn-glycerol + H2O <=> D-Galactose + Glycerol (R01104, EC 3.2.1.22). Catalysed by alpha-galactosidase: BBQ_4043.
* Epimelibiose <=> D-Mannose + D-Galactose. Epimelibiose + H2O <=> D-Mannose + D-Galactose (R01329, EC 3.2.1.22). Catalysed by alpha-galactosidase: BBQ_4043.
* Melibiitol <=> D-Sorbitol + D-Galactose. Melibiitol + H2O <=> D-Sorbitol + D-Galactose (R02926, EC 3.2.1.22). Catalysed by alpha-galactosidase: BBQ_4043.

This pathway is Galactose metabolism - Burkholderia pseudomallei MSHR511.
KEGG pathway bpsm00052
Class: Metabolism > Carbohydrate metabolism

## Modules complete in this genome
* Galactonate degradation, De Ley-Doudoroff pathway, galactonate => glycerate-3P (M00552)
